# Cardiolipin Biosynthesis CL(18:4(6Z,9Z,12Z,15Z)/18:0/22:5(7Z,10Z,13Z,16Z,19Z)/18:2(9Z,12Z)) (SMP0660190)

Organism: Rattus norvegicus
Category: Metabolite Pathway / Metabolic

## Description
Cardiolipin (CL) is an important component of the inner mitochondrial membrane where it constitutes about 20% of the total lipid composition. It is essential for the optimal function of numerous enzymes that are involved in mitochondrial energy metabolism (Wikipedia). Cardiolipin biosynthesis occurs mainly in the mitochondria, but there also exists an alternative synthesis route for CDP-diacylglycerol that takes place in the endoplasmic reticulum. This second route may supplement this pathway. All membrane-localized enzymes are coloured dark green in the image. First, dihydroxyacetone phosphate (or glycerone phosphate) from glycolysis is used by the cytosolic enzyme glycerol-3-phosphate dehydrogenase [NAD(+)] to synthesize sn-glycerol 3-phosphate. Second, the mitochondrial outer membrane enzyme glycerol-3-phosphate acyltransferase esterifies an acyl-group to the sn-1 position of sn-glycerol 3-phosphate to form 1-acyl-sn-glycerol 3-phosphate (lysophosphatidic acid or LPA). Third, the enzyme 1-acyl-sn-glycerol-3-phosphate acyltransferase converts LPA into phosphatidic acid (PA or 1,2-diacyl-sn-glycerol 3-phosphate) by esterifying an acyl-group to the sn-2 position of the glycerol backbone. PA is then transferred to the inner mitochondrial membrane to continue cardiolipin synthesis. Fourth, magnesium-dependent phosphatidate cytidylyltransferase catalyzes the conversion of PA into CDP-diacylglycerol. Fifth, CDP-diacylglycerol--glycerol-3-phosphate 3-phosphatidyltransferase synthesizes phosphatidylglycerophosphate (PGP). Sixth, phosphatidylglycerophosphatase and protein-tyrosine phosphatase dephosphorylates PGP to form phosphatidylglycerol (PG). Last, cardiolipin synthase catalyzes the synthesis of cardiolipin by transferring a phosphatidyl group from a second CDP-diacylglycerol to PG. It requires a divalent metal cation cofactor.

## References
PMID 15057822, PMID 22673903, PMID 15489334, PMID 15632090